PHAs Metabolism in an organism or community that the file does not name
Subsystem of P3_A3 (Mvgnu/glyclact), a genome-scale metabolic model of an organism or community that the file does not name. It holds 4 reactions.
The model file names no subsystems; reactions are grouped by the subsystem or pathway that their identifiers have in BiGG, VMH, KEGG or MetaCyc, so a group may be only a fragment of its pathway.

reaction | equation | compartment | EC | gene rule | PMID
3 Hydroxyacyl ACPCoA Transacylase | (R)-3-Hydroxyoctanoyl-[acyl-carrier protein] + CoA <-> Acyl carrier protein + (R)-Hydroxyoctanoyl-CoA | cytosol | - | - | -
3R  3 Hydroxyacyl CoANADP oxidoreductase | 3-Oxooctanoyl-CoA + H+ + NADPH <-> (R)-Hydroxyoctanoyl-CoA + NADP+ | cytosol | 1.1.1.36 | - | -
3R  3 Hydroxyacyl CoANADP oxidoreductase | 3-Oxohexanoyl-CoA + H+ + NADPH <-> (R)-Hydroxyhexanoyl-CoA + NADP+ | cytosol | 1.1.1.36 | - | -
3 hydroxyacyl Coa dehydratase   3R  3 hydroxyhexanoyl CoA | (R)-Hydroxyhexanoyl-CoA <-> H2O + Trans-Hex-2-enoyl-CoA | cytosol | - | - | -